A KEGG organism pathway
Organism: Skermanella rosea (Prokaryotes > Bacteria > Alphaproteobacteria > Skermanella)
Projected from a reference pathway through KEGG orthologs, so not all of it need apply to this organism.

[Reaction sequence 1 (genes listed for only part of it)]
Step 1: Sulfate => Adenylyl sulfate. ATP + Sulfate <=> Diphosphate + Adenylyl sulfate (R00529, EC 2.7.7.4). Catalysed by bifunctional enzyme CysN/CysC: cysC (JL101_025140), cysC (JL101_031330); sulfate adenylyltransferase subunit 2: cysD (JL101_025135), cysD (JL101_031335).
Step 2: Adenylyl sulfate => 3'-Phosphoadenylyl sulfate. ATP + Adenylyl sulfate <=> ADP + 3'-Phosphoadenylyl sulfate (R00509, EC 2.7.1.25). Catalysed by bifunctional enzyme CysN/CysC: cysC.
Step 3: 3'-Phosphoadenylyl sulfate => Sulfite. Reaction R02021. No gene is listed for this step.
Step 4: Sulfite => Hydrogen sulfide. Reaction R00858 or R00859. No gene is listed for this step.

[Further reactions]
- Thiosulfate => Sulfate. Thiosulfate + 5 H2O + 8 Ferricytochrome c <=> 2 Sulfate + 8 Ferrocytochrome c + 10 H+ (R10151). Catalysed by L-cysteine S-thiosulfotransferase: soxA (JL101_021095), soxA (JL101_021665); L-cysteine S-thiosulfotransferase: soxX (JL101_021110), soxX (JL101_021680); S-sulfosulfanyl-L-cysteine sulfohydrolase: soxB (JL101_021090); sulfane dehydrogenase subunit SoxC: soxC (JL101_021085); sulfur-oxidizing protein SoxY: JL101_020075; sulfur-oxidizing protein SoxZ: soxZ (JL101_021100), soxZ (JL101_021670).
- Hydrogen sulfide => L-Cysteine. O-Acetyl-L-serine + Hydrogen sulfide <=> L-Cysteine + Acetate (R00897, EC 2.5.1.47). Catalysed by cysteine synthase: JL101_012540, cysK (JL101_028600).

This pathway is Sulfur cycle - Skermanella rosea.
KEGG pathway sroe01320
Class: Pathway map

[Modules complete in this genome]
- Cysteine biosynthesis, serine => cysteine (M00021)
- Assimilatory sulfate reduction, sulfate => H2S (M00176)
- Sulfur oxidation, SOX system, thiosulfate => sulfate (M00595)
